One subsystem of AGORA2 Escherichia coli 2845350, a genome-scale metabolic model of Escherichia coli 2845350, version 2.01: 1158 reactions (part 2 of 6).

reaction | equation | compartment | EC | gene rule | PMID
Adenosine Transport Cnt3, periplasmatic | Adenosine [periplasm] + H+ [periplasm] ⇌ Adenosine [cytosol] + H+ [cytosol] | several | - | - | -
Adenosylcobalamin diffusion extracellular to periplasm | Adenosylcobalamin [extracellular space] ⇌ Adenosylcobalamin [periplasm] | several | - | - | -
Adenosylcobalamin transport via ABC system, periplasmatic | Adenosylcobalamin [periplasm] + ATP [cytosol] + H2O [cytosol] → Adenosylcobalamin [cytosol] + ADP [cytosol] + H+ [cytosol] + phosphate [cytosol] | several | - | - | -
Release of B12 by SIMPle Diffusion, periplasmatic | Adenosylcobalamin [cytosol] → Adenosylcobalamin [periplasm] | several | - | - | -
2-Oxoglutarate diffusion extracellular to periplasm | 2-Oxoglutarate [extracellular space] ⇌ 2-Oxoglutarate [periplasm] | several | - | - | -
2-oxoglutarate reversible transport via symport, periplasmatic | 2-Oxoglutarate [periplasm] + H+ [periplasm] ⇌ 2-Oxoglutarate [cytosol] + H+ [cytosol] | several | - | - | -
L-alanyl-L-aspartate diffusion extracellular to periplasm | L-alanyl-L-aspartate [extracellular space] ⇌ L-alanyl-L-aspartate [periplasm] | several | - | - | -
L-alanyl-L-aspartate transport via ABC system, periplasmatic | L-alanyl-L-aspartate [periplasm] + ATP [cytosol] + H2O [cytosol] → ADP [cytosol] + L-alanyl-L-aspartate [cytosol] + H+ [cytosol] + phosphate [cytosol] | several | - | - | -
L-alanyl-L-glutamine diffusion extracellular to periplasm | L-alanyl-L-glutamine [extracellular space] ⇌ L-alanyl-L-glutamine [periplasm] | several | - | - | -
L-alanyl-L-glutamine transport via ABC system, periplasmatic | L-alanyl-L-glutamine [periplasm] + ATP [cytosol] + H2O [cytosol] → ADP [cytosol] + L-alanyl-L-glutamine [cytosol] + H+ [cytosol] + phosphate [cytosol] | several | - | - | -
L-alanyl-L-glutamate diffusion extracellular to periplasm | L-alanyl-L-glutamate [extracellular space] ⇌ L-alanyl-L-glutamate [periplasm] | several | - | - | -
L-alanyl-L-glutamate transport via ABC system, periplasmatic | L-alanyl-L-glutamate [periplasm] + ATP [cytosol] + H2O [cytosol] → ADP [cytosol] + L-alanyl-L-glutamate [cytosol] + H+ [cytosol] + phosphate [cytosol] | several | - | - | -
L-alanylglycine diffusion extracellular to periplasm | L-alanylglycine [extracellular space] ⇌ L-alanylglycine [periplasm] | several | - | - | -
L-alanylglycine transport via ABC system, periplasmatic | L-alanylglycine [periplasm] + ATP [cytosol] + H2O [cytosol] → ADP [cytosol] + L-alanylglycine [cytosol] + H+ [cytosol] + phosphate [cytosol] | several | - | - | -
L-alanyl-L-histidine diffusion extracellular to periplasm | L-alanyl-L-histidine [extracellular space] ⇌ L-alanyl-L-histidine [periplasm] | several | - | - | -
L-alanyl-L-histidine transport via ABC system, periplasmatic | L-alanyl-L-histidine [periplasm] + ATP [cytosol] + H2O [cytosol] → ADP [cytosol] + L-alanyl-L-histidine [cytosol] + H+ [cytosol] + phosphate [cytosol] | several | - | - | -
L-alanyl-L-leucine diffusion extracellular to periplasm | L-alanyl-L-leucine [extracellular space] ⇌ L-alanyl-L-leucine [periplasm] | several | - | - | -
L-alanyl-L-leucine transport via ABC system, periplasmatic | L-alanyl-L-leucine [periplasm] + ATP [cytosol] + H2O [cytosol] → ADP [cytosol] + L-alanyl-L-leucine [cytosol] + H+ [cytosol] + phosphate [cytosol] | several | - | - | -
L-alanyl-L-threonine diffusion extracellular to periplasm | L-alanyl-L-threonine [extracellular space] ⇌ L-alanyl-L-threonine [periplasm] | several | - | - | -
L-alanyl-L-threonine transport via ABC system, periplasmatic | L-alanyl-L-threonine [periplasm] + ATP [cytosol] + H2O [cytosol] → ADP [cytosol] + L-alanyl-L-threonine [cytosol] + H+ [cytosol] + phosphate [cytosol] | several | - | - | -
D-alanine diffusion extracellular to periplasm | D-alanine [extracellular space] ⇌ D-alanine [periplasm] | several | - | - | -
D-Alanine Transport via Proton Symport, periplasmatic | D-alanine [periplasm] + H+ [periplasm] ⇌ D-alanine [cytosol] + H+ [cytosol] | several | - | - | -
L-alanine diffusion extracellular to periplasm | L-alanine [extracellular space] ⇌ L-alanine [periplasm] | several | - | - | -
Transport of Alanine via Pat4, periplasmatic | L-alanine [periplasm] ⇌ L-alanine [cytosol] | several | - | - | -
L-alanine transport in via proton symport, periplasmatic | L-alanine [periplasm] + H+ [periplasm] → L-alanine [cytosol] + H+ [cytosol] | several | - | - | -
Allantoin diffusion extracellular to periplasm | Allantoin [extracellular space] ⇌ Allantoin [periplasm] | several | - | - | -
Allatoin transport in via proton symport, periplasmatic | Allantoin [periplasm] + H+ [periplasm] ⇌ Allantoin [cytosol] + H+ [cytosol] | several | - | - | -
4-Hydroxyalprazolam Glucuronide diffusion extracellular to periplasm | 4-Hydroxyalprazolam Glucuronide [extracellular space] ⇌ 4-Hydroxyalprazolam Glucuronide [periplasm] | several | - | - | -
Glucuronate transport in via proton symport 4-Hydroxyalprazolam Glucuronide, periplasmatic | 4-Hydroxyalprazolam Glucuronide [periplasm] + H+ [periplasm] → 4-Hydroxyalprazolam Glucuronide [cytosol] + H+ [cytosol] | several | - | - | -
beta-glucuronidase reaction product export 4-Hydroxyalprazolam, periplasmatic | 4-Hydroxyalprazolam [cytosol] → 4-Hydroxyalprazolam [periplasm] | several | - | - | -
4-Hydroxyalprazolam diffusion extracellular to periplasm | 4-Hydroxyalprazolam [extracellular space] ⇌ 4-Hydroxyalprazolam [periplasm] | several | - | - | -
Alpha-Hydroxyalprazolam Glucuronide diffusion extracellular to periplasm | Alpha-Hydroxyalprazolam Glucuronide [extracellular space] ⇌ Alpha-Hydroxyalprazolam Glucuronide [periplasm] | several | - | - | -
Glucuronate transport in via proton symport Alpha-Hydroxyalprazolam Glucuronide, periplasmatic | Alpha-Hydroxyalprazolam Glucuronide [periplasm] + H+ [periplasm] → Alpha-Hydroxyalprazolam Glucuronide [cytosol] + H+ [cytosol] | several | - | - | -
beta-glucuronidase reaction product export Alpha-Hydroxyalprazolam, periplasmatic | Alpha-Hydroxyalprazolam [cytosol] → Alpha-Hydroxyalprazolam [periplasm] | several | - | - | -
Alpha-Hydroxyalprazolam diffusion extracellular to periplasm | Alpha-Hydroxyalprazolam [extracellular space] ⇌ Alpha-Hydroxyalprazolam [periplasm] | several | - | - | -
Desmethylalfentanil Glucuronide (AM14 Glucuronide) diffusion extracellular to periplasm | Desmethylalfentanil Glucuronide (AM14 Glucuronide) [extracellular space] ⇌ Desmethylalfentanil Glucuronide (AM14 Glucuronide) [periplasm] | several | - | - | -
Glucuronate transport in via proton symport Desmethylalfentanil Glucuronide (AM14 Glucuronide), periplasmatic | Desmethylalfentanil Glucuronide (AM14 Glucuronide) [periplasm] + H+ [periplasm] → Desmethylalfentanil Glucuronide (AM14 Glucuronide) [cytosol] + H+ [cytosol] | several | - | - | -
beta-glucuronidase reaction product export Desmethylalfentanil (AM14), periplasmatic | Desmethylalfentanil (AM14) [cytosol] → Desmethylalfentanil (AM14) [periplasm] | several | - | - | -
Desmethylalfentanil (AM14) diffusion extracellular to periplasm | Desmethylalfentanil (AM14) [extracellular space] ⇌ Desmethylalfentanil (AM14) [periplasm] | several | - | - | -
beta-glucuronidase reaction product export AM1c (cyclosporine), periplasmatic | AM1c (cyclosporine) [cytosol] → AM1c (cyclosporine) [periplasm] | several | - | - | -
AM1c (cyclosporine) diffusion extracellular to periplasm | AM1c (cyclosporine) [extracellular space] ⇌ AM1c (cyclosporine) [periplasm] | several | - | - | -
AM1c-glucuronide (cyclosporine) diffusion extracellular to periplasm | AM1c-glucuronide (cyclosporine) [extracellular space] ⇌ AM1c-glucuronide (cyclosporine) [periplasm] | several | - | - | -
Glucuronate transport in via proton symport AM1c-glucuronide (cyclosporine), periplasmatic | AM1c-glucuronide (cyclosporine) [periplasm] + H+ [periplasm] → AM1c-glucuronide (cyclosporine) [cytosol] + H+ [cytosol] | several | - | - | -
N-(4-Hydroxyphenyl)Propanamide Glucuronide (AM5 Glucuronide) diffusion extracellular to periplasm | N-(4-Hydroxyphenyl)Propanamide Glucuronide (AM5 Glucuronide) [extracellular space] ⇌ N-(4-Hydroxyphenyl)Propanamide Glucuronide (AM5 Glucuronide) [periplasm] | several | - | - | -
Glucuronate transport in via proton symport N-(4-Hydroxyphenyl)Propanamide Glucuronide (AM5 Glucuronide), periplasmatic | N-(4-Hydroxyphenyl)Propanamide Glucuronide (AM5 Glucuronide) [periplasm] + H+ [periplasm] → N-(4-Hydroxyphenyl)Propanamide Glucuronide (AM5 Glucuronide) [cytosol] + H+ [cytosol] | several | - | - | -
beta-glucuronidase reaction product export N-(4-Hydroxyphenyl)Propanamide (AM5), periplasmatic | N-(4-Hydroxyphenyl)Propanamide (AM5) [cytosol] → N-(4-Hydroxyphenyl)Propanamide (AM5) [periplasm] | several | - | - | -
N-(4-Hydroxyphenyl)Propanamide (AM5) diffusion extracellular to periplasm | N-(4-Hydroxyphenyl)Propanamide (AM5) [extracellular space] ⇌ N-(4-Hydroxyphenyl)Propanamide (AM5) [periplasm] | several | - | - | -
Desmethylnoralfentanil Glucuronide (AM6 Glucuronide) diffusion extracellular to periplasm | Desmethylnoralfentanil Glucuronide (AM6 Glucuronide) [extracellular space] ⇌ Desmethylnoralfentanil Glucuronide (AM6 Glucuronide) [periplasm] | several | - | - | -
Glucuronate transport in via proton symport Desmethylnoralfentanil Glucuronide (AM6 Glucuronide), periplasmatic | Desmethylnoralfentanil Glucuronide (AM6 Glucuronide) [periplasm] + H+ [periplasm] → Desmethylnoralfentanil Glucuronide (AM6 Glucuronide) [cytosol] + H+ [cytosol] | several | - | - | -
beta-glucuronidase reaction product export Desmethylnoralfentanil (AM6), periplasmatic | Desmethylnoralfentanil (AM6) [cytosol] → Desmethylnoralfentanil (AM6) [periplasm] | several | - | - | -
Desmethylnoralfentanil (AM6) diffusion extracellular to periplasm | Desmethylnoralfentanil (AM6) [extracellular space] ⇌ Desmethylnoralfentanil (AM6) [periplasm] | several | - | - | -
Carboxylamiodarone Glucuronide (M19) diffusion extracellular to periplasm | Carboxylamiodarone Glucuronide (M19) [extracellular space] ⇌ Carboxylamiodarone Glucuronide (M19) [periplasm] | several | - | - | -
Glucuronate transport in via proton symport Carboxylamiodarone Glucuronide (M19), periplasmatic | Carboxylamiodarone Glucuronide (M19) [periplasm] + H+ [periplasm] → Carboxylamiodarone Glucuronide (M19) [cytosol] + H+ [cytosol] | several | - | - | -
beta-glucuronidase reaction product export Carboxylamiodarone (M12), periplasmatic | Carboxylamiodarone (M12) [cytosol] → Carboxylamiodarone (M12) [periplasm] | several | - | - | -
Carboxylamiodarone (M12) diffusion extracellular to periplasm | Carboxylamiodarone (M12) [extracellular space] ⇌ Carboxylamiodarone (M12) [periplasm] | several | - | - | -
Amiodarone Glucuronide (M16) diffusion extracellular to periplasm | Amiodarone Glucuronide (M16) [extracellular space] ⇌ Amiodarone Glucuronide (M16) [periplasm] | several | - | - | -
Glucuronate transport in via proton symport Amiodarone Glucuronide (M16), periplasmatic | Amiodarone Glucuronide (M16) [periplasm] + H+ [periplasm] → Amiodarone Glucuronide (M16) [cytosol] + H+ [cytosol] | several | - | - | -
beta-glucuronidase reaction product export Amiodarone, periplasmatic | Amiodarone [cytosol] → Amiodarone [periplasm] | several | - | - | -
Amiodarone diffusion extracellular to periplasm | Amiodarone [extracellular space] ⇌ Amiodarone [periplasm] | several | - | - | -
Amantadine M6 Glucuronide diffusion extracellular to periplasm | Amantadine M6 Glucuronide [extracellular space] ⇌ Amantadine M6 Glucuronide [periplasm] | several | - | - | -
Glucuronate transport in via proton symport Amantadine M6 Glucuronide, periplasmatic | Amantadine M6 Glucuronide [periplasm] + H+ [periplasm] → Amantadine M6 Glucuronide [cytosol] + H+ [cytosol] | several | - | - | -
beta-glucuronidase reaction product export Oxidation Product Of M3 M6, periplasmatic | Oxidation Product Of M3 M6 [cytosol] → Oxidation Product Of M3 M6 [periplasm] | several | - | - | -
Oxidation Product Of M3 M6 diffusion extracellular to periplasm | Oxidation Product Of M3 M6 [extracellular space] ⇌ Oxidation Product Of M3 M6 [periplasm] | several | - | - | -
4-Aminobenzoylglycine Glucuronide diffusion extracellular to periplasm | 4-Aminobenzoylglycine Glucuronide [extracellular space] ⇌ 4-Aminobenzoylglycine Glucuronide [periplasm] | several | - | - | -
Glucuronate transport in via proton symport 4-Aminobenzoylglycine Glucuronide, periplasmatic | 4-Aminobenzoylglycine Glucuronide [periplasm] + H+ [periplasm] → 4-Aminobenzoylglycine Glucuronide [cytosol] + H+ [cytosol] | several | - | - | -
beta-glucuronidase reaction product export 4-Aminobenzoylglycine, periplasmatic | 4-Aminobenzoylglycine [cytosol] → 4-Aminobenzoylglycine [periplasm] | several | - | - | -
4-Aminobenzoylglycine diffusion extracellular to periplasm | 4-Aminobenzoylglycine [extracellular space] ⇌ 4-Aminobenzoylglycine [periplasm] | several | - | - | -
7-Amino Nitrozepam diffusion extracellular to periplasm | 7-Amino Nitrozepam [extracellular space] ⇌ 7-Amino Nitrozepam [periplasm] | several | - | - | -
L-arabinose diffusion extracellular to periplasm | L-arabinose [extracellular space] ⇌ L-arabinose [periplasm] | several | - | - | -
L-arabinose transport via ABC system, periplasmatic | L-arabinose [periplasm] + ATP [cytosol] + H2O [cytosol] → ADP [cytosol] + L-arabinose [cytosol] + H+ [cytosol] + phosphate [cytosol] | several | 3.6.3.17 | - | -
Arbutin diffusion extracellular to periplasm | Arbutin [extracellular space] ⇌ Arbutin [periplasm] | several | - | - | -
arbutin transport via PEP:Pyr PTS, periplasmatic | Arbutin [periplasm] + Phosphoenolpyruvate [cytosol] → Arbutin 6-phosphate [cytosol] + Pyruvate [cytosol] | several | - | - | -
L-arginine diffusion extracellular to periplasm | L-arginine [extracellular space] ⇌ L-arginine [periplasm] | several | - | - | -
Y+Lat2 Utilized Transport, periplasmatic | L-arginine [periplasm] + Ornithine [cytosol] ⇌ L-arginine [cytosol] + Ornithine [periplasm] | several | - | - | -
ornithine transport via ABC system, periplasmatic | ATP [cytosol] + H2O [cytosol] + Ornithine [periplasm] → ADP [cytosol] + H+ [cytosol] + Ornithine [cytosol] + phosphate [cytosol] | several | 3.6.3.21 | - | -
Ornithine diffusion extracellular to periplasm | Ornithine [extracellular space] ⇌ Ornithine [periplasm] | several | - | - | -
L-asparagine diffusion extracellular to periplasm | L-asparagine [extracellular space] ⇌ L-asparagine [periplasm] | several | - | - | -
L-asparagine reversible transport via proton symport, periplasmatic | L-asparagine [periplasm] + H+ [periplasm] ⇌ L-asparagine [cytosol] + H+ [cytosol] | several | - | - | -
arsenite diffusion extracellular to periplasm | arsenite [extracellular space] ⇌ arsenite [periplasm] | several | - | - | -
arsenite transport via diffusion, periplasmatic | arsenite [periplasm] ⇌ arsenite [cytosol] | several | - | - | -
arsenate diffusion extracellular to periplasm | arsenate [extracellular space] ⇌ arsenate [periplasm] | several | - | - | -
Arsenate transport via permease, periplasmatic | arsenate [periplasm] ⇌ arsenate [cytosol] | several | - | - | -
L-aspartate diffusion extracellular to periplasm | L-aspartate [extracellular space] ⇌ L-aspartate [periplasm] | several | - | - | -
L-aspartate transport via ABC system, periplasmatic | L-aspartate [periplasm] + ATP [cytosol] + H2O [cytosol] → ADP [cytosol] + L-aspartate [cytosol] + H+ [cytosol] + phosphate [cytosol] | several | 3.6.3.21 | - | -
Aspartate transport via proton symport (2 H) irreversible, periplasmatic | L-aspartate [periplasm] + 2 H+ [periplasm] → L-aspartate [cytosol] + 2 H+ [cytosol] | several | - | - | -
L-asparate transport via proton symport (3 H), periplasmatic | L-aspartate [periplasm] + 3 H+ [periplasm] → L-aspartate [cytosol] + 3 H+ [cytosol] | several | - | - | -
beta-glucuronidase reaction product export atorvastatin-acid, periplasmatic | atorvastatin-acid [cytosol] → atorvastatin-acid [periplasm] | several | - | - | -
atorvastatin-acid diffusion extracellular to periplasm | atorvastatin-acid [extracellular space] ⇌ atorvastatin-acid [periplasm] | several | - | - | -
atorvastatin-acyl-glucuronide / G2 diffusion extracellular to periplasm | atorvastatin-acyl-glucuronide / G2 [extracellular space] ⇌ atorvastatin-acyl-glucuronide / G2 [periplasm] | several | - | - | -
Glucuronate transport in via proton symport atorvastatin-acyl-glucuronide / G2, periplasmatic | atorvastatin-acyl-glucuronide / G2 [periplasm] + H+ [periplasm] → atorvastatin-acyl-glucuronide / G2 [cytosol] + H+ [cytosol] | several | - | - | -
atorvastatin-ether-glucuronide -G1 diffusion extracellular to periplasm | atorvastatin-ether-glucuronide -G1 [extracellular space] ⇌ atorvastatin-ether-glucuronide -G1 [periplasm] | several | - | - | -
Glucuronate transport in via proton symport atorvastatin-ether-glucuronide -G1, periplasmatic | atorvastatin-ether-glucuronide -G1 [periplasm] + H+ [periplasm] → atorvastatin-ether-glucuronide -G1 [cytosol] + H+ [cytosol] | several | - | - | -
atorvastatin-lactone-ether-glucuronide / G3 diffusion extracellular to periplasm | atorvastatin-lactone-ether-glucuronide / G3 [extracellular space] ⇌ atorvastatin-lactone-ether-glucuronide / G3 [periplasm] | several | - | - | -
Glucuronate transport in via proton symport atorvastatin-lactone-ether-glucuronide / G3, periplasmatic | atorvastatin-lactone-ether-glucuronide / G3 [periplasm] + H+ [periplasm] → atorvastatin-lactone-ether-glucuronide / G3 [cytosol] + H+ [cytosol] | several | - | - | -
beta-glucuronidase reaction product export atorvastatin-lactone, periplasmatic | atorvastatin-lactone [cytosol] → atorvastatin-lactone [periplasm] | several | - | - | -
atorvastatin-lactone diffusion extracellular to periplasm | atorvastatin-lactone [extracellular space] ⇌ atorvastatin-lactone [periplasm] | several | - | - | -
Bis-(P-Hydroxy-Phenyl)-Pyridyl-2-Methane Glucuronide diffusion extracellular to periplasm | Bis-(P-Hydroxy-Phenyl)-Pyridyl-2-Methane Glucuronide [extracellular space] ⇌ Bis-(P-Hydroxy-Phenyl)-Pyridyl-2-Methane Glucuronide [periplasm] | several | - | - | -
Glucuronate transport in via proton symport Bis-(P-Hydroxy-Phenyl)-Pyridyl-2-Methane Glucuronide, periplasmatic | Bis-(P-Hydroxy-Phenyl)-Pyridyl-2-Methane Glucuronide [periplasm] + H+ [periplasm] → Bis-(P-Hydroxy-Phenyl)-Pyridyl-2-Methane Glucuronide [cytosol] + H+ [cytosol] | several | - | - | -
beta-glucuronidase reaction product export (Bis-(P-Hydroxyphenyl)-Pyridyl-2-Methane, periplasmatic | (Bis-(P-Hydroxyphenyl)-Pyridyl-2-Methane [cytosol] → (Bis-(P-Hydroxyphenyl)-Pyridyl-2-Methane [periplasm] | several | - | - | -
(Bis-(P-Hydroxyphenyl)-Pyridyl-2-Methane diffusion extracellular to periplasm | (Bis-(P-Hydroxyphenyl)-Pyridyl-2-Methane [extracellular space] ⇌ (Bis-(P-Hydroxyphenyl)-Pyridyl-2-Methane [periplasm] | several | - | - | -
beta-glucuronidase reaction product export BILR 355, periplasmatic | BILR 355 [cytosol] → BILR 355 [periplasm] | several | - | - | -
BILR 355 diffusion extracellular to periplasm | BILR 355 [extracellular space] ⇌ BILR 355 [periplasm] | several | - | - | -
BILR M10 diffusion extracellular to periplasm | BILR M10 [extracellular space] ⇌ BILR M10 [periplasm] | several | - | - | -
Glucuronate transport in via proton symport BILR M10, periplasmatic | BILR M10 [periplasm] + H+ [periplasm] → BILR M10 [cytosol] + H+ [cytosol] | several | - | - | -
BILR M12 diffusion extracellular to periplasm | BILR M12 [extracellular space] ⇌ BILR M12 [periplasm] | several | - | - | -
Glucuronate transport in via proton symport BILR M12, periplasmatic | BILR M12 [periplasm] + H+ [periplasm] → BILR M12 [cytosol] + H+ [cytosol] | several | - | - | -
beta-glucuronidase reaction product export BILR M14, periplasmatic | BILR M14 [cytosol] → BILR M14 [periplasm] | several | - | - | -
BILR M14 diffusion extracellular to periplasm | BILR M14 [extracellular space] ⇌ BILR M14 [periplasm] | several | - | - | -
BILR M15 diffusion extracellular to periplasm | BILR M15 [extracellular space] ⇌ BILR M15 [periplasm] | several | - | - | -
Glucuronate transport in via proton symport BILR M15, periplasmatic | BILR M15 [periplasm] + H+ [periplasm] → BILR M15 [cytosol] + H+ [cytosol] | several | - | - | -
BILR M16 diffusion extracellular to periplasm | BILR M16 [extracellular space] ⇌ BILR M16 [periplasm] | several | - | - | -
Glucuronate transport in via proton symport BILR M16, periplasmatic | BILR M16 [periplasm] + H+ [periplasm] → BILR M16 [cytosol] + H+ [cytosol] | several | - | - | -
beta-glucuronidase reaction product export BILR M7, periplasmatic | BILR M7 [cytosol] → BILR M7 [periplasm] | several | - | - | -
BILR M7 diffusion extracellular to periplasm | BILR M7 [extracellular space] ⇌ BILR M7 [periplasm] | several | - | - | -
Bosentan Glucuronide diffusion extracellular to periplasm | Bosentan Glucuronide [extracellular space] ⇌ Bosentan Glucuronide [periplasm] | several | - | - | -
Glucuronate transport in via proton symport Bosentan Glucuronide, periplasmatic | Bosentan Glucuronide [periplasm] + H+ [periplasm] → Bosentan Glucuronide [cytosol] + H+ [cytosol] | several | - | - | -
beta-glucuronidase reaction product export Bosentan, periplasmatic | Bosentan [cytosol] → Bosentan [periplasm] | several | - | - | -
Bosentan diffusion extracellular to periplasm | Bosentan [extracellular space] ⇌ Bosentan [periplasm] | several | - | - | -
Biotin diffusion extracellular to periplasm | Biotin [extracellular space] ⇌ Biotin [periplasm] | several | - | - | -
Biotin uptake via permease (reversible), periplasmatic | Biotin [periplasm] ⇌ Biotin [cytosol] | several | - | - | -
butanesulfonate diffusion extracellular to periplasm | butanesulfonate [extracellular space] ⇌ butanesulfonate [periplasm] | several | - | - | -
butanesulfonate transport via ABC system, periplasmatic | ATP [cytosol] + butanesulfonate [periplasm] + H2O [cytosol] → ADP [cytosol] + butanesulfonate [cytosol] + H+ [cytosol] + phosphate [cytosol] | several | - | - | -
butyrate diffusion extracellular to periplasm | Butyrate [extracellular space] ⇌ Butyrate [periplasm] | several | - | - | -
Butyrate Transport via Proton Symport, Reversible, periplasmatic | Butyrate [periplasm] + H+ [periplasm] ⇌ Butyrate [cytosol] + H+ [cytosol] | several | - | - | -
Benzamide transport via proton symport, periplasm | Benzamide [periplasm] + H+ [periplasm] ⇌ Benzamide [cytosol] + H+ [cytosol] | several | - | - | -
Benzoic Acid Glucuronide diffusion extracellular to periplasm | Benzoic Acid Glucuronide [extracellular space] ⇌ Benzoic Acid Glucuronide [periplasm] | several | - | - | -
Glucuronate transport in via proton symport Benzoic Acid Glucuronide, periplasmatic | Benzoic Acid Glucuronide [periplasm] + H+ [periplasm] → Benzoic Acid Glucuronide [cytosol] + H+ [cytosol] | several | - | - | -
beta-glucuronidase reaction product export Benzoate, periplasmatic | benzoate [cytosol] → benzoate [periplasm] | several | - | - | -
benzoate diffusion extracellular to periplasm | benzoate [extracellular space] ⇌ benzoate [periplasm] | several | - | - | -
chenodeoxycholate diffusion extracellular to periplasm | chenodeoxycholate [extracellular space] ⇌ chenodeoxycholate [periplasm] | several | - | - | -
Bile acid transport, chenodeoxycholate, periplasmatic | chenodeoxycholate [periplasm] + H+ [periplasm] ⇌ chenodeoxycholate [cytosol] + H+ [cytosol] | several | - | - | -
calcium(2+) diffusion extracellular to periplasm | calcium(2+) [extracellular space] ⇌ calcium(2+) [periplasm] | several | 3.6.3.8 | - | -
Calcium transport via proton antiport, irreversible, periplasmatic | calcium(2+) [periplasm] + H+ [cytosol] → calcium(2+) [cytosol] + H+ [periplasm] | several | - | - | -
S-carboxy ibuprofen glucuronide diffusion extracellular to periplasm | S-carboxy ibuprofen glucuronide [extracellular space] ⇌ S-carboxy ibuprofen glucuronide [periplasm] | several | - | - | -
Glucuronate transport in via proton symport (in),S-carboxy ibuprofen glucuronide, periplasmatic | S-carboxy ibuprofen glucuronide [periplasm] + H+ [periplasm] → S-carboxy ibuprofen glucuronide [cytosol] + H+ [cytosol] | several | - | - | -
beta-glucuronidase reaction product export,S-carboxy ibuprofen, periplasmatic | S-carboxy ibuprofen [cytosol] → S-carboxy ibuprofen [periplasm] | several | - | - | -
S-carboxy ibuprofen diffusion extracellular to periplasm | S-carboxy ibuprofen [extracellular space] ⇌ S-carboxy ibuprofen [periplasm] | several | - | - | -
Cob(I)alamin diffusion extracellular to periplasm | Cob(I)alamin [extracellular space] ⇌ Cob(I)alamin [periplasm] | several | - | - | -
Cob(1)alamin transport via ABC system, periplasmatic | ATP [cytosol] + Cob(I)alamin [periplasm] + H2O [cytosol] → ADP [cytosol] + Cob(I)alamin [cytosol] + H+ [cytosol] + phosphate [cytosol] | several | 3.6.3.33 | - | -
Cobalamin secretion, periplasmatic | Cob(I)alamin [cytosol] → Cob(I)alamin [periplasm] | several | - | - | -
Cob(II)alamin diffusion extracellular to periplasm | Cob(II)alamin [extracellular space] ⇌ Cob(II)alamin [periplasm] | several | - | - | -
Cob(II)alamin transport via ABC system, periplasmatic | ATP [cytosol] + Cob(II)alamin [periplasm] + H2O [cytosol] → ADP [cytosol] + Cob(II)alamin [cytosol] + H+ [cytosol] + phosphate [cytosol] | several | - | - | -
Carbamazepine Glucuronide diffusion extracellular to periplasm | Carbamazepine Glucuronide [extracellular space] ⇌ Carbamazepine Glucuronide [periplasm] | several | - | - | -
Glucuronate transport in via proton symport Carbamazepine Glucuronide, periplasmatic | Carbamazepine Glucuronide [periplasm] + H+ [periplasm] → Carbamazepine Glucuronide [cytosol] + H+ [cytosol] | several | - | - | -
beta-glucuronidase reaction product export Carbamazepine, periplasmatic | Carbamazepine [cytosol] → Carbamazepine [periplasm] | several | - | - | -
Carbamazepine diffusion extracellular to periplasm | Carbamazepine [extracellular space] ⇌ Carbamazepine [periplasm] | several | - | - | -
cadmium transport out via ABC system, periplasmatic | ATP [cytosol] + Cadmium [cytosol] + H2O [cytosol] → ADP [cytosol] + Cadmium [periplasm] + H+ [cytosol] + phosphate [cytosol] | several | - | - | -
Cadmium diffusion extracellular to periplasm | Cadmium [extracellular space] ⇌ Cadmium [periplasm] | several | - | - | -
CD6168 Glucuronide diffusion extracellular to periplasm | CD6168 Glucuronide [extracellular space] ⇌ CD6168 Glucuronide [periplasm] | several | - | - | -
Glucuronate transport in via proton symport CD6168 Glucuronide, periplasmatic | CD6168 Glucuronide [periplasm] + H+ [periplasm] → CD6168 Glucuronide [cytosol] + H+ [cytosol] | several | - | - | -
beta-glucuronidase reaction product export CD6168, periplasmatic | CD6168 [cytosol] → CD6168 [periplasm] | several | - | - | -
CD6168 diffusion extracellular to periplasm | CD6168 [extracellular space] ⇌ CD6168 [periplasm] | several | - | - | -
L-cysteinylglycine diffusion extracellular to periplasm | L-cysteinylglycine [extracellular space] ⇌ L-cysteinylglycine [periplasm] | several | - | - | -
L-cysteinylglycine transport via ABC system, periplasmatic | ATP [cytosol] + L-cysteinylglycine [periplasm] + H2O [cytosol] → ADP [cytosol] + L-cysteinylglycine [cytosol] + H+ [cytosol] + phosphate [cytosol] | several | - | - | -
Chloramphenicol 3-Glucuronide diffusion extracellular to periplasm | Chloramphenicol 3-Glucuronide [extracellular space] ⇌ Chloramphenicol 3-Glucuronide [periplasm] | several | - | - | -
Glucuronate transport in via proton symport Chloramphenicol 3-Glucuronide, periplasmatic | Chloramphenicol 3-Glucuronide [periplasm] + H+ [periplasm] → Chloramphenicol 3-Glucuronide [cytosol] + H+ [cytosol] | several | - | - | -
beta-glucuronidase reaction product export Chloramphenicol, periplasmatic | Chloramphenicol [cytosol] → Chloramphenicol [periplasm] | several | - | - | -
Chloramphenicol diffusion extracellular to periplasm | Chloramphenicol [extracellular space] ⇌ Chloramphenicol [periplasm] | several | - | - | -
Cholate diffusion extracellular to periplasm | Cholate [extracellular space] ⇌ Cholate [periplasm] | several | - | - | -
Bile acid transport, cholate, periplasmatic | Cholate [periplasm] + H+ [periplasm] ⇌ Cholate [cytosol] + H+ [cytosol] | several | - | - | -
Choline diffusion extracellular to periplasm | Choline [extracellular space] ⇌ Choline [periplasm] | several | - | - | -
choline transport via proton symport, reversible, periplasmatic | Choline [periplasm] + H+ [periplasm] ⇌ Choline [cytosol] + H+ [cytosol] | several | - | - | -
Citrate diffusion extracellular to periplasm | Citrate [extracellular space] ⇌ Citrate [periplasm] | several | - | - | -
Citrate transport via succinate antiport, periplasmatic | Citrate [periplasm] + Succinate [cytosol] ⇌ Citrate [cytosol] + Succinate [periplasm] | several | - | - | -
succinate transport via proton symport (2 H), periplasmatic | 2 H+ [periplasm] + Succinate [periplasm] → 2 H+ [cytosol] + Succinate [cytosol] | several | - | - | -
Succinate transport via diffusion, periplasmatic | Succinate [cytosol] ⇌ Succinate [periplasm] | several | - | - | -
Succintate transport via proton symport (3 H), periplasmatic | 3 H+ [periplasm] + Succinate [periplasm] → 3 H+ [cytosol] + Succinate [cytosol] | several | - | - | -
Succinate diffusion extracellular to periplasm | Succinate [extracellular space] ⇌ Succinate [periplasm] | several | - | - | -
Carboxycelecoxib Glucuronide diffusion extracellular to periplasm | Carboxycelecoxib Glucuronide [extracellular space] ⇌ Carboxycelecoxib Glucuronide [periplasm] | several | - | - | -
Glucuronate transport in via proton symport Carboxycelecoxib Glucuronide, periplasmatic | Carboxycelecoxib Glucuronide [periplasm] + H+ [periplasm] → Carboxycelecoxib Glucuronide [cytosol] + H+ [cytosol] | several | - | - | -
beta-glucuronidase reaction product export Carboxycelecoxib, periplasmatic | Carboxycelecoxib [cytosol] → Carboxycelecoxib [periplasm] | several | - | - | -
Carboxycelecoxib diffusion extracellular to periplasm | Carboxycelecoxib [extracellular space] ⇌ Carboxycelecoxib [periplasm] | several | - | - | -
Celecoxib Glucuronide diffusion extracellular to periplasm | Celecoxib Glucuronide [extracellular space] ⇌ Celecoxib Glucuronide [periplasm] | several | - | - | -
Glucuronate transport in via proton symport Celecoxib Glucuronide, periplasmatic | Celecoxib Glucuronide [periplasm] + H+ [periplasm] → Celecoxib Glucuronide [cytosol] + H+ [cytosol] | several | - | - | -
beta-glucuronidase reaction product export Celecoxib, periplasmatic | Celecoxib [cytosol] → Celecoxib [periplasm] | several | - | - | -
Celecoxib diffusion extracellular to periplasm | Celecoxib [extracellular space] ⇌ Celecoxib [periplasm] | several | - | - | -
beta-glucuronidase reaction product export Clopidogrel Carboxylic Acid, periplasmatic | Clopidogrel Carboxylic Acid [cytosol] → Clopidogrel Carboxylic Acid [periplasm] | several | - | - | -
Clopidogrel Carboxylic Acid diffusion extracellular to periplasm | Clopidogrel Carboxylic Acid [extracellular space] ⇌ Clopidogrel Carboxylic Acid [periplasm] | several | - | - | -
Clopidogrel Acyl-Beta-D-Glucuronide diffusion extracellular to periplasm | Clopidogrel Acyl-Beta-D-Glucuronide [extracellular space] ⇌ Clopidogrel Acyl-Beta-D-Glucuronide [periplasm] | several | - | - | -
Glucuronate transport in via proton symport Clopidogrel Acyl-Beta-D-Glucuronide, periplasmatic | Clopidogrel Acyl-Beta-D-Glucuronide [periplasm] + H+ [periplasm] → Clopidogrel Acyl-Beta-D-Glucuronide [cytosol] + H+ [cytosol] | several | - | - | -
Chloride diffusion extracellular to periplasm | Chloride [extracellular space] ⇌ Chloride [periplasm] | several | - | - | -
Major Facilitator(MFS) TCDB:2.A.1.14.6, periplasmatic | Chloride [periplasm] ⇌ Chloride [cytosol] | several | - | - | -
carbon dioxide diffusion extracellular to periplasm | CO2 [extracellular space] ⇌ CO2 [periplasm] | several | - | - | -
CO2 Transporter via Diffusion, periplasmatic | CO2 [periplasm] ⇌ CO2 [cytosol] | several | - | - | -
Co2+ diffusion extracellular to periplasm | Co2+ [extracellular space] ⇌ Co2+ [periplasm] | several | - | - | -
cobalt transport in/out via permease (no H+), periplasmatic | Co2+ [cytosol] ⇌ Co2+ [periplasm] | several | - | - | -
L-Carnitine diffusion extracellular to periplasm | L-Carnitine [extracellular space] ⇌ L-Carnitine [periplasm] | several | - | - | -
Carnitine/butyrobetaine antiporter, periplasmatic | L-Carnitine [periplasm] + gamma-butyrobetaine [cytosol] ⇌ L-Carnitine [cytosol] + gamma-butyrobetaine [periplasm] | several | - | - | -
gamma-butyrobetaine diffusion extracellular to periplasm | gamma-butyrobetaine [extracellular space] ⇌ gamma-butyrobetaine [periplasm] | several | - | - | -
beta-glucuronidase reaction product export cerivastatin-M1, periplasmatic | cerivastatin-M1 [cytosol] → cerivastatin-M1 [periplasm] | several | - | - | -
cerivastatin-M1 diffusion extracellular to periplasm | cerivastatin-M1 [extracellular space] ⇌ cerivastatin-M1 [periplasm] | several | - | - | -
beta-glucuronidase reaction product export cerivastatin-M23, periplasmatic | cerivastatin-M23 [cytosol] → cerivastatin-M23 [periplasm] | several | - | - | -
cerivastatin-M23 diffusion extracellular to periplasm | cerivastatin-M23 [extracellular space] ⇌ cerivastatin-M23 [periplasm] | several | - | - | -
cytosine diffusion extracellular to periplasm | cytosine [extracellular space] ⇌ cytosine [periplasm] | several | - | - | -
cytosine transport in via proton symport, periplasmatic | cytosine [periplasm] + H+ [periplasm] → cytosine [cytosol] + H+ [cytosol] | several | - | - | -
crotonobetaine diffusion extracellular to periplasm | crotonobetaine [extracellular space] ⇌ crotonobetaine [periplasm] | several | - | - | -
Crotonobetaine transport, periplasmatic | crotonobetaine [cytosol] → crotonobetaine [periplasm] | several | - | - | -
Cu2+ diffusion extracellular to periplasm | Cu2+ [extracellular space] ⇌ Cu2+ [periplasm] | several | - | - | -
Copper transport via ABC system, periplasmatic | ATP [cytosol] + Cu2+ [periplasm] + H2O [cytosol] → ADP [cytosol] + Cu2+ [cytosol] + H+ [cytosol] + phosphate [cytosol] | several | - | - | -
Copper export via ATPase, periplasmatic | ATP [cytosol] + Cu2+ [cytosol] + H2O [cytosol] → ADP [cytosol] + Cu2+ [periplasm] + H+ [cytosol] + phosphate [cytosol] | several | - | - | -

Subsystem: Transport, periplasmatic